Lactobacillus fermentum strain BFE 6620 (Tjmoutinho/Lactobacillus): Cysteine and methionine metabolism
Organism: Limosilactobacillus fermentum
14 reactions and 15 genes.
The model file names no subsystems; reactions are grouped by the subsystem or pathway that their identifiers have in BiGG, VMH, KEGG or MetaCyc, so a group may be only a fragment of its pathway.

1. Methylthioadenosine methylthioribohydrolase (rxn01021_c), EC 3.2.2.16, 3.2.2.9
   H2O + 5-Methylthioadenosine ⇌ Adenine + 5-Methylthio-D-ribose  (cytosol)
   Genes: 1613_._137_._peg_._104 and 1613_._137_._peg_._104

2. S-Adenosyl-L-homocysteine homocysteinylribohydrolase (rxn00143_c), EC 3.2.2.9
   H2O + S-Adenosyl-homocysteine ⇌ Adenine + S-Ribosylhomocysteine  (cytosol)
   Genes: 1613_._137_._peg_._104 and 1613_._137_._peg_._104

3. O-acetyl-L-homoserine acetate-lyase (L-homocysteine forming) (rxn06078_c)
   H2S2O3 + O-Acetyl-L-homoserine + trdrd → Acetate + H+ + Sulfite + Homocysteine + trdox  (cytosol)
   Genes: 1613_._137_._peg_._1322

4. O-Acetyl-L-homoserine succinate-lyase (adding cysteine) (rxn02302_c), EC 2.5.1.48
   L-Cysteine + O-Acetyl-L-homoserine ⇌ Acetate + H+ + Cystathionine  (cytosol)
   Genes: 1613_._137_._peg_._1322

5. S-Adenosyl-L-methionine:L-homocysteine S-methyltransferase (rxn00452_c), EC 2.1.1.10
   S-Adenosyl-L-methionine + Homocysteine ⇌ S-Adenosyl-homocysteine + L-Methionine + H+  (cytosol)
   Genes: 1613_._137_._peg_._1792

6. ATP:L-methionine S-adenosyltransferase (rxn00126_c), EC 2.5.1.6
   H2O + ATP + L-Methionine → Phosphate + PPi + S-Adenosyl-L-methionine + H+  (cytosol)
   Genes: 1613_._137_._peg_._1720

7. 2-keto-4-methylthiobutyrate transamination (rxn05108_c), EC 2.6.1.5, 2.6.1.57
   L-Glutamate + 4-methylthio 2-oxobutyrate ⇌ 2-Oxoglutarate + L-Methionine  (cytosol)
   Genes: 1613_._137_._peg_._34

8. 5-Methyltetrahydrofolate:L-homocysteine S-methyltransferase (rxn00693_c), EC 2.1.1.13
   L-Methionine + Tetrahydrofolate → Homocysteine + 5-Methyltetrahydrofolate  (cytosol)

9. 3-Mercaptolactate:NAD+ oxidoreductase (rxn02228_c), EC 1.1.1.27
   NAD + 3-Mercaptolactate ⇌ NADH + H+ + Mercaptopyruvate  (cytosol)
   Genes: 1613_._137_._peg_._108 or 1613_._137_._peg_._1312 or 1613_._137_._peg_._1778 or 1613_._137_._peg_._1889 or 1613_._137_._peg_._27

10. Succinyl-CoA:L-homoserine O-succinyltransferase (rxn01304_c), EC 2.3.1.46
   Succinyl-CoA + L-Homoserine → CoA + O-Succinyl-L-homoserine  (cytosol)
   Genes: 1613_._137_._peg_._1794 or 1613_._137_._peg_._30

11. O-Succinyl-L-homoserine succinate-lyase (deaminating; 2-oxobutanoate-forming) (rxn00740_c), EC 2.5.1.48, 4.3.1.-
   H2O + O-Succinyl-L-homoserine → NH3 + Succinate + H+ + 2-Oxobutyrate  (cytosol)
   Genes: 1613_._137_._peg_._1322

12. O3-acetyl-L-serine:hydrogen-sulfide 2-amino-2-carboxyethyltransferase (rxn00649_c), EC 2.5.1.47, 2.5.1.65
   H2S + O-Acetyl-L-serine → Acetate + L-Cysteine  (cytosol)
   Genes: 1613_._137_._peg_._29

13. L-Cysteine hydrogen-sulfide-lyase (deaminating; pyruvate-forming) (rxn00566_c), EC 4.1.99.1, 4.4.1.1, 4.4.1.28
   H2O + L-Cysteine → NH3 + Pyruvate + H+ + H2S  (cytosol)
   Genes: 1613_._137_._peg_._842 or 1613_._137_._peg_._1321

14. O-acetyl-L-homoserine:hydrogen sulfide S-(3-amino-3-carboxypropyl)transferase (rxn00952_c), EC 2.5.1.49, 4.2.99.10
   H2S + O-Acetyl-L-homoserine → Acetate + Homocysteine  (cytosol)
   Genes: 1613_._137_._peg_._1322

Genes: 1613_._137_._peg_._104, 1613_._137_._peg_._1792, 1613_._137_._peg_._29, 1613_._137_._peg_._1322, 1613_._137_._peg_._842, 1613_._137_._peg_._1321, 1613_._137_._peg_._1720, 1613_._137_._peg_._108, 1613_._137_._peg_._1312, 1613_._137_._peg_._1778, 1613_._137_._peg_._1889, 1613_._137_._peg_._27, 1613_._137_._peg_._34, 1613_._137_._peg_._1794, 1613_._137_._peg_._30